Pathway: Photosynthesis - Nostoc sp. ATCC 53789
KEGG pathway nost00195
Organism: Nostoc sp. ATCC 53789 (Prokaryotes > Bacteria > Cyanobacteriota > Nostoc)
The steps and any description are KEGG's general ones. This genome's genes are matched to them by orthology.
Class: Metabolism > Energy metabolism

[Reactions]
* Plastoquinol + Oxidized plastocyanin => Plastoquinone + Reduced plastocyanin. Plastoquinol + 2 Oxidized plastocyanin + 2 H+ <=> Plastoquinone + 2 Reduced plastocyanin + 4 H+ (R03817, EC 7.1.1.6). Catalysed by cytochrome b6-f complex iron-sulfur subunit: GJB62_00635, GJB62_04765, GJB62_16040.
* Plastoquinone + H2O => Plastoquinol + Oxygen. 2 H2O + 2 Plastoquinone + 4 hn <=> Oxygen + 2 Plastoquinol (R09503, EC 1.10.3.9). Catalysed by photosystem II P680 reaction center D1 protein: GJB62_02260, psbA (GJB62_12250), psbA (GJB62_13760), psbA (GJB62_23465), psbA (GJB62_25380), psbA (GJB62_36195); photosystem II P680 reaction center D2 protein: psbD (GJB62_16860), psbD (GJB62_21815).
* Reduced plastocyanin + Oxidized ferredoxin => Oxidized plastocyanin + Reduced ferredoxin. Reduced plastocyanin + Oxidized ferredoxin + hn <=> Oxidized plastocyanin + Reduced ferredoxin (R09542, EC 1.97.1.12). Catalysed by photosystem I P700 chlorophyll a apoprotein A1: psaA (GJB62_17900); photosystem I P700 chlorophyll a apoprotein A2: psaB (GJB62_17905); photosystem I iron-sulfur center: psaC (GJB62_13300).

[Other genes on the map]
* psbB (GJB62_22640): (GenBank) photosystem II chlorophyll-binding protein CP47 [K02704]
* psbC (GJB62_16855): (GenBank) photosystem II 44 kDa subunit reaction center protein [K02705]
* psbE (GJB62_11830): (GenBank) cytochrome b559 subunit alpha [K02707]
* GJB62_11825: cytochrome b559 subunit beta [K02708]
* psbH (GJB62_18570): (GenBank) photosystem II reaction center protein PsbH [K02709]
* GJB62_10720: photosystem II reaction center protein I [K02710]
* GJB62_11815: photosystem II reaction center protein J [K02711]
* GJB62_04025: photosystem II reaction center protein K [K02712]
* GJB62_11820: photosystem II reaction center protein L [K02713]
* GJB62_04015: photosystem II reaction center protein M [K02714]
* GJB62_14380: Photosystem II manganese-stabilizing polypeptide [K02716]
* GJB62_11990: photosystem II oxygen evolving complex protein PsbP [K02717]
* GJB62_22645: photosystem II reaction center protein T [K02718]
* psbU (GJB62_21575): (GenBank) photosystem II complex extrinsic protein PsbU [K02719]
* GJB62_24255: cytochrome c-550 [K02720]
* GJB62_10495: Photosystem II reaction center X protein [K02722]
* GJB62_08145: photosystem II protein Y [K02723]
* psbZ (GJB62_03980): (GenBank) photosystem II reaction center protein PsbZ [K02724]
* psb27 (GJB62_09135): (GenBank) photosystem II protein Psb27 [K08902]
* GJB62_18520: photosystem II reaction center protein Psb28 [K08903]
* GJB62_10870: Photosystem I reaction center subunit II [K02692]
* GJB62_18490: photosystem I reaction center subunit IV [K02693]
* GJB62_18130: Photosystem I reaction center subunit III [K02694]
* GJB62_11810: photosystem I reaction center subunit VIII [K02696]
* GJB62_18135: photosystem I reaction center subunit IX [K02697]
* psaK (GJB62_21975): (GenBank) photosystem I reaction center subunit PsaK [K02698]
* psaK (GJB62_28375): (GenBank) photosystem I reaction center subunit PsaK [K02698]
* GJB62_18140: photosystem I reaction center protein subunit XI [K02699]
* GJB62_14800: photosystem I reaction center subunit XII [K02700]
* GJB62_17950: Photosystem I protein [K02702]
* GJB62_00630: apocytochrome f [K02634]
* GJB62_03855: cytochrome b6 [K02635]
* GJB62_03850: cytochrome b6-f complex subunit IV [K02637]
* petG (GJB62_08205): (GenBank) cytochrome b6-f complex subunit PetG [K02640]
* GJB62_13900: hypothetical protein [K02642]
* petM (GJB62_19335): (GenBank) cytochrome b6-f complex subunit PetM [K02643]
* petN (GJB62_05070): (GenBank) cytochrome b6-f complex subunit PetN [K03689]
* GJB62_24250: plastocyanin [K02638]
* GJB62_00885: 2Fe-2S iron-sulfur cluster binding domain-containing protein [K02639]
* GJB62_03490: 2Fe-2S iron-sulfur cluster binding domain-containing protein [K02639]
* GJB62_05255: 2Fe-2S iron-sulfur cluster binding domain-containing protein [K02639]
* GJB62_12405: 2Fe-2S iron-sulfur cluster binding domain-containing protein [K02639]
* GJB62_17420: 2Fe-2S iron-sulfur cluster binding domain-containing protein [K02639]
* GJB62_29160: 2Fe-2S iron-sulfur cluster binding domain-containing protein [K02639]
* GJB62_23980: ferredoxin-NADP reductase [K02641; EC 1.18.1.2]
* GJB62_01345: c-type cytochrome [K08906]
* GJB62_24245: c-type cytochrome [K08906]
* GJB62_29120: c-type cytochrome [K08906]
* GJB62_20465: F0F1 ATP synthase subunit epsilon [K02114]
* atpD (GJB62_20460): (GenBank) F0F1 ATP synthase subunit beta [K02112; EC 7.1.2.2, 7.2.2.1]
* GJB62_14175: F0F1 ATP synthase subunit gamma [K02115]
* atpA (GJB62_14180): (GenBank) F0F1 ATP synthase subunit alpha [K02111; EC 7.1.2.2, 7.2.2.1]
* GJB62_14185: F0F1 ATP synthase subunit delta [K02113]
* GJB62_14190: F0F1 ATP synthase subunit B [K02109]
* GJB62_14195: F0F1 ATP synthase subunit B' [K02109]
* atpE (GJB62_14200): (GenBank) ATP synthase F0 subunit C [K02110]
* GJB62_14205: F0F1 ATP synthase subunit A [K02108]

[Modules complete in this genome]
* F-type ATPase, prokaryotes and chloroplasts (M00157)
* Cytochrome b6f complex (M00162)
* Photosystem II (M00161)
* Photosystem I (M00163)
